1950692.0 (lanl/friendlyNets): Porphyrin and chlorophyll metabolism
Organism: Bacteroidales bacterium UBA6397
15 reactions and 2 genes.
The model file names no subsystems; reactions are grouped by the subsystem or pathway that their identifiers have in BiGG, VMH, KEGG or MetaCyc, so a group may be only a fragment of its pathway.

1. ATP:cob(I)yrinic acid-a,c-diamide Cobeta-adenosyltransferase (rxn03535_c0), EC 2.5.1.17
   Cob(I)yrinate diamide + ATP + H+ -> Triphosphate + Adenosyl cobyrinate diamide  (cytosol)
   Genes: MDA3821715.1

2. L-Glutamate:tRNA(Glu) ligase (AMP-forming) (rxn06937_c0), EC 6.1.1.17, 6.1.1.24
   tRNA-Glu + ATP + L-Glutamate -> L-Glutamyl-tRNA-Glu + PPi + AMP + H+  (cytosol)
   Genes: MDA3822077.1

3. ATP:cobinamide Cobeta-adenosyltransferase (rxn05029_c0), EC 2.5.1.17
   Cobinamide + ATP + H+ -> Adenosyl cobinamide + Triphosphate  (cytosol)
   Genes: MDA3821715.1

4. Adenosyl cobinamide kinase (rxn03536_c0), EC 2.7.1.156
   ATP + Adenosyl cobinamide -> Adenosyl cobinamide phosphate + ADP + H+  (cytosol)

5. Adenosyl cobinamide phosphate guanyltransferase (rxn03537_c0), EC 2.7.7.62
   GTP + Adenosyl cobinamide phosphate -> Adenosylcobinamide-GDP + PPi + H+  (cytosol)

6. Adenosylcobalamin 5'-phosphate synthase (rxn03538_c0), EC 2.7.8.26
   alpha-Ribazole + Adenosylcobinamide-GDP -> H+ + GMP + Calomide  (cytosol)

7. ATP:cob(I)alamin Co-beta-adenosyltransferase (rxn01084_c0), EC 2.5.1.17
   ATP + Cbl -> Calomide + Triphosphate  (cytosol)
   Genes: MDA3821715.1

8. 5-aminolevulinate hydro-lyase (adding 5-aminolevulinate and cyclizing; porphobilinogen-forming) (rxn00029_c0), EC 4.2.1.24
   2 5-Aminolevulinate -> 2 H2O + H+ + Porphobilinogen  (cytosol)

9. porphobilinogen:(4-[2-carboxyethyl]-3-[carboxymethyl]pyrrol-2-yl)methyltransferase (hydrolysing) (rxn00060_c0), EC 2.5.1.61, 4.3.1.8
   4 Porphobilinogen + H2O -> Hydroxymethylbilane + 4 NH3  (cytosol)

10. Hydroxymethylbilane hydro-lyase(cyclizing) (rxn02264_c0), EC 4.2.1.75
   Hydroxymethylbilane -> UroporphyrinogenIII + H2O  (cytosol)

11. S-Adenosyl-L-methionine:uroporphyrin-III C-methyltransferase (rxn02287_c0), EC 2.1.1.107
   2 S-Adenosyl-L-methionine + UroporphyrinogenIII -> 2 S-Adenosyl-homocysteine + H+ + Precorrin 2  (cytosol)

12. S-Adenosyl-L-methionine:uroporphyrin-III C-methyltransferase (rxn02774_c0), EC 1.3.1.76
   Precorrin 2 + NAD -> Sirohydrochlorin + NADH + 2 H+  (cytosol)

13. S-Adenosyl-L-methionine:uroporphyrin-III C-methyltransferase (rxn02056_c0), EC 4.99.1.4
   Sirohydrochlorin + Fe2+ -> 2 H+ + Siroheme  (cytosol)

14. Nicotinate-nucleotide:dimethylbenzimidazole phospho-D-ribosyltransferase (rxn02897_c0), EC 2.4.2.21
   Nicotinate ribonucleotide + Dimethylbenzimidazole -> H+ + Niacin + alpha-Ribazole 5'-phosphate  (cytosol)

15. alpha-ribazole 5-phosphate phosphatase (rxn03150_c0), EC 3.1.3.73
   alpha-Ribazole 5'-phosphate + H2O -> alpha-Ribazole + Phosphate  (cytosol)